One subsystem of Path2Models BMID000000140393, a genome-scale metabolic model of Francisella tularensis subsp. tularensis (strain SCHU S4 / Schu 4): 44 reactions and 14 genes.
The model assigns no subsystems; reactions are grouped by the KEGG pathway of their KEGG reaction, so a group may be only a fragment of its pathway. Arrows are two-way because the pipeline did not curate directions.

1. R07765, EC 1.3.1.93
   H(+) + NADH(2-) + (2E)-Octadecenoyl-[acp] ⇌ Octadecanoyl-[acyl-carrier protein] + NAD(+)  (intracellular)
   Genes: FTT_0782

2. Acyl-[acyl-carrier-protein],hydrogen-donor:oxygen oxidoreductase, EC 1.14.19.2
   Oleoyl-[acyl-carrier protein] + 2 H2O + an oxidized electron acceptor ⇌ Octadecanoyl-[acyl-carrier protein] + AH2 + dioxygen  (intracellular)
   Genes: FTT_0148 or FTT_1552

3. Hexadecanoyl-[acyl-carrier protein]:malonyl-CoA C-acyltransferase(decarboxylating, oxoacyl- and enoyl-reducing), EC 1.3.1.9, 2.3.1.86
   H(+) + NADH(2-) + trans-Hexadec-2-enoyl-[acp] ⇌ NAD(+) + palmitoyl-[acyl-carrier protein]  (intracellular)
   Genes: FTT_0782

4. R07762, EC 2.3.1.179, 2.3.1.199, 2.3.1.41
   CO(2) + 3-Oxostearoyl-[acp] + holo-[acyl-carrier protein] ⇌ carboxyacetyl-[acyl-carrier protein] + palmitoyl-[acyl-carrier protein]  (intracellular)
   Genes: FTT_1377

5. Hexadecanoyl-[acyl-carrier protein:malonyl-CoA C-acyltransferase(decarboxylating, oxoacyl- and enoyl-reducing and thioester-hydrolysing), EC 1.3.1.10, 2.3.1.85
   H(+) + trans-Hexadec-2-enoyl-[acp] + NADPH ⇌ NADP(+) + palmitoyl-[acyl-carrier protein]  (intracellular)
   Genes: FTT_0782

6. R07763, EC 1.1.1.100
   H(+) + 3-Oxostearoyl-[acp] + NADPH ⇌ 3-Hydroxyoctadecanoyl-[acp] + NADP(+)  (intracellular)
   Genes: FTT_1375

7. R07764, EC 4.2.1.134
   H2O + (2E)-Octadecenoyl-[acp] ⇌ 3-Hydroxyoctadecanoyl-[acp]  (intracellular)
   Genes: FTT_1570c

8. (3R)-3-Hydroxypalmitoyl-[acyl-carrier-protein]:NADP+ oxidoreductase, EC 1.1.1.100, 2.3.1.85, 2.3.1.86
   H(+) + 3-oxopalmitoyl-[acyl-carrier protein] + NADPH ⇌ (3R)-3-Hydroxypalmitoyl-[acyl-carrier protein] + NADP(+)  (intracellular)
   Genes: FTT_1375

9. (3R)-3-Hydroxypalmitoyl-[acyl-carrier-protein] hydro-lyase, EC 2.3.1.85, 2.3.1.86, 4.2.1.59, 4.2.1.61
   H2O + trans-Hexadec-2-enoyl-[acp] ⇌ (3R)-3-Hydroxypalmitoyl-[acyl-carrier protein]  (intracellular)
   Genes: FTT_1570c

10. (3R)-3-Hydroxytetradecanoyl-[acyl-carrier-protein]:NADP+ oxidoreductase, EC 1.1.1.100, 2.3.1.85, 2.3.1.86
   H(+) + 3-Oxotetradecanoyl-[acp] + NADPH ⇌ (3R)-3-Hydroxytetradecanoyl-[acyl-carrier protein] + NADP(+)  (intracellular)
   Genes: FTT_1375

11. (3R)-3-Hydroxypalmitoyl-[acyl-carrier-protein] hydro-lyase, EC 2.3.1.85, 2.3.1.86, 4.2.1.59, 4.2.1.61
   H2O + trans-Tetradec-2-enoyl-[acp] ⇌ (3R)-3-Hydroxytetradecanoyl-[acyl-carrier protein]  (intracellular)
   Genes: FTT_1570c

12. (3R)-3-Hydroxydodecanoyl-[acyl-carrier-protein]:NADP+ oxidoreductase, EC 1.1.1.100, 2.3.1.85, 2.3.1.86
   H(+) + 3-Oxododecanoyl-[acp] + NADPH ⇌ (R)-3-Hydroxydodecanoyl-[acp] + NADP(+)  (intracellular)
   Genes: FTT_1375

13. (3R)-3-Hydroxybutanoyl-[acyl-carrier-protein] hydro-lyase, EC 2.3.1.85, 2.3.1.86, 4.2.1.58, 4.2.1.59, 4.2.1.60, 4.2.1.61
   H2O + trans-Dodec-2-enoyl-[acp] ⇌ (R)-3-Hydroxydodecanoyl-[acp]  (intracellular)
   Genes: FTT_1570c

14. (3R)-3-Hydroxydecanoyl-[acyl-carrier-protein]:NADP+ oxidoreductase, EC 1.1.1.100, 2.3.1.85, 2.3.1.86
   H(+) + 3-Oxodecanoyl-[acp] + NADPH ⇌ (3R)-3-Hydroxydecanoyl-[acyl-carrier protein] + NADP(+)  (intracellular)
   Genes: FTT_1375

15. (3R)-3-Hydroxybutanoyl-[acyl-carrier-protein] hydro-lyase, EC 2.3.1.85, 2.3.1.86, 4.2.1.58, 4.2.1.59, 4.2.1.60, 4.2.1.61
   H2O + trans-Dec-2-enoyl-[acp] ⇌ (3R)-3-Hydroxydecanoyl-[acyl-carrier protein]  (intracellular)
   Genes: FTT_1570c

16. (3R)-3-Hydroxyoctanoyl-[acyl-carrier-protein]:NADP+ oxidoreductase, EC 1.1.1.100, 2.3.1.85, 2.3.1.86
   H(+) + 3-Oxooctanoyl-[acp] + NADPH ⇌ (3R)-3-Hydroxyoctanoyl-[acyl-carrier protein] + NADP(+)  (intracellular)
   Genes: FTT_1375

17. (3R)-3-Hydroxybutanoyl-[acyl-carrier-protein] hydro-lyase, EC 2.3.1.85, 2.3.1.86, 4.2.1.58, 4.2.1.59, 4.2.1.61
   H2O + trans-Oct-2-enoyl-[acp] ⇌ (3R)-3-Hydroxyoctanoyl-[acyl-carrier protein]  (intracellular)
   Genes: FTT_1570c

18. (3R)-3-Hydroxyhexanoyl-[acyl-carrier-protein]:NADP+ oxidoreductase, EC 1.1.1.100, 2.3.1.85, 2.3.1.86
   H(+) + 3-Oxohexanoyl-[acp] + NADPH ⇌ (R)-3-Hydroxyhexanoyl-[acp] + NADP(+)  (intracellular)
   Genes: FTT_1375

19. (3R)-3-Hydroxybutanoyl-[acyl-carrier-protein] hydro-lyase, EC 2.3.1.85, 2.3.1.86, 4.2.1.58, 4.2.1.59
   H2O + trans-Hex-2-enoyl-[acp] ⇌ (R)-3-Hydroxyhexanoyl-[acp]  (intracellular)
   Genes: FTT_1570c

20. (3R)-3-Hydroxybutanoyl-[acyl-carrier protein]:NADP+ oxidoreductase, EC 1.1.1.100, 2.3.1.85, 2.3.1.86
   H(+) + acetoacetyl-[acyl-carrier protein] + NADPH ⇌ NADP(+) + (3R)-3-Hydroxybutanoyl-[acyl-carrier protein]  (intracellular)
   Genes: FTT_1375

21. (3R)-3-Hydroxybutanoyl-[acyl-carrier-protein] hydro-lyase, EC 4.2.1.58, 4.2.1.59
   H2O + But-2-enoyl-[acyl-carrier protein] ⇌ (3R)-3-Hydroxybutanoyl-[acyl-carrier protein]  (intracellular)
   Genes: FTT_1570c

22. Tetradecanoyl-[acyl-carrier protein]:malonyl-CoA C-acyltransferase(decarboxylating, oxoacyl- and enoyl-reducing and thioester-hydrolysing), EC 1.3.1.10, 2.3.1.85
   H(+) + trans-Tetradec-2-enoyl-[acp] + NADPH ⇌ NADP(+) + myristoyl-[acyl-carrier protein]  (intracellular)
   Genes: FTT_0782

23. Tetradecanoyl-[acyl-carrier protein]:malonyl-[acyl-carrier-protein] C-acyltransferase (decarboxylating), EC 2.3.1.179, 2.3.1.180, 2.3.1.41, 2.3.1.85, 2.3.1.86
   CO(2) + 3-oxopalmitoyl-[acyl-carrier protein] + holo-[acyl-carrier protein] ⇌ carboxyacetyl-[acyl-carrier protein] + myristoyl-[acyl-carrier protein]  (intracellular)
   Genes: FTT_1377

24. Acyl-[acyl-carrier-protein]:malonyl-[acyl-carrier-protein] C-acyltransferase (decarboxylating), EC 2.3.1.179, 2.3.1.180, 2.3.1.41, 2.3.1.85, 2.3.1.86
   acetyl-[acyl-carrier protein] + carboxyacetyl-[acyl-carrier protein] ⇌ acetoacetyl-[acyl-carrier protein] + CO(2) + holo-[acyl-carrier protein]  (intracellular)
   Genes: FTT_1373 or FTT_1377

25. acetyl-CoA:[acyl-carrier-protein] S-acetyltransferase, EC 2.3.1.179, 2.3.1.180, 2.3.1.38, 2.3.1.41, 2.3.1.85, 2.3.1.86
   CoA + acetyl-[acyl-carrier protein] ⇌ acetyl-CoA(4-) + holo-[acyl-carrier protein]  (intracellular)
   Genes: FTT_1373

26. dodecanoyl-[acyl-carrier-protein]:malonyl-[acyl-carrier-protein] C-acyltransferase (decarboxylating), EC 2.3.1.179, 2.3.1.180, 2.3.1.41, 2.3.1.85, 2.3.1.86
   CO(2) + 3-Oxotetradecanoyl-[acp] + holo-[acyl-carrier protein] ⇌ carboxyacetyl-[acyl-carrier protein] + a dodecanoyl-[acp]  (intracellular)
   Genes: FTT_1377

27. Dodecanoyl-[acyl-carrier protein]:malonyl-CoA C-acyltransferase(decarboxylating, oxoacyl- and enoyl-reducing), EC 1.3.1.9, 2.3.1.86
   H(+) + NADH(2-) + trans-Dodec-2-enoyl-[acp] ⇌ a dodecanoyl-[acp] + NAD(+)  (intracellular)
   Genes: FTT_0782

28. Dodecanoyl-[acyl-carrier protein]: malonyl-CoA C-acyltransferase(decarboxylating, oxoacyl- and enoyl-reducing and thioester-hydrolysing), EC 1.3.1.10, 2.3.1.85
   H(+) + trans-Dodec-2-enoyl-[acp] + NADPH ⇌ NADP(+) + a dodecanoyl-[acp]  (intracellular)
   Genes: FTT_0782

29. Decanoyl-[acyl-carrier protein]:malonyl-CoA C-acyltransferase(decarboxylating, oxoacyl- and enoyl-reducing and thioester-hydrolysing), EC 1.3.1.10, 2.3.1.85
   H(+) + trans-Dec-2-enoyl-[acp] + NADPH ⇌ decanoyl-[acyl-carrier protein] + NADP(+)  (intracellular)
   Genes: FTT_0782

30. Decanoyl-[acyl-carrier protein]:malonyl-[acyl-carrier-protein] C-acyltransferase (decarboxylating), EC 2.3.1.179, 2.3.1.180, 2.3.1.41, 2.3.1.85, 2.3.1.86
   CO(2) + 3-Oxododecanoyl-[acp] + holo-[acyl-carrier protein] ⇌ decanoyl-[acyl-carrier protein] + carboxyacetyl-[acyl-carrier protein]  (intracellular)
   Genes: FTT_1377

31. Decanoyl-[acyl-carrier protein]:malonyl-CoA C-acyltransferase(decarboxylating, oxoacyl- and enoyl-reducing), EC 1.3.1.9, 2.3.1.86
   H(+) + NADH(2-) + trans-Dec-2-enoyl-[acp] ⇌ decanoyl-[acyl-carrier protein] + NAD(+)  (intracellular)
   Genes: FTT_0782

32. Tetradecanoyl-[acyl-carrier protein]:malonyl-CoA C-acyltransferase(decarboxylating, oxoacyl- and enoyl-reducing), EC 1.3.1.9, 2.3.1.86
   H(+) + NADH(2-) + trans-Tetradec-2-enoyl-[acp] ⇌ myristoyl-[acyl-carrier protein] + NAD(+)  (intracellular)
   Genes: FTT_0782

33. Octanoyl-[acyl-carrier protein]:malonyl-CoA C-acyltransferase(decarboxylating, oxoacyl- and enoyl-reducing), EC 1.3.1.9, 2.3.1.86
   H(+) + NADH(2-) + trans-Oct-2-enoyl-[acp] ⇌ NAD(+) + octanoyl-[acyl-carrier protein]  (intracellular)
   Genes: FTT_0782

34. Hexanoyl-[acyl-carrier protein]:malonyl-CoA C-acyltransferase(decarboxylating, oxoacyl- and enoyl-reducing), EC 1.3.1.9, 2.3.1.86
   H(+) + NADH(2-) + trans-Hex-2-enoyl-[acp] ⇌ Hexanoyl-[acp] + NAD(+)  (intracellular)
   Genes: FTT_0782

35. hexanoyl-[acyl-carrier protein]:malonyl-[acyl-carrier-protein] C-acyltransferase (decarboxylating), EC 2.3.1.179, 2.3.1.180, 2.3.1.41, 2.3.1.85, 2.3.1.86
   CO(2) + 3-Oxooctanoyl-[acp] + holo-[acyl-carrier protein] ⇌ carboxyacetyl-[acyl-carrier protein] + Hexanoyl-[acp]  (intracellular)
   Genes: FTT_1377

36. Hexanoyl-[acyl-carrier protein]:oxoacyl- and enoyl-reducing and thioester-hydrolysing), EC 1.3.1.10, 2.3.1.85
   H(+) + trans-Hex-2-enoyl-[acp] + NADPH ⇌ Hexanoyl-[acp] + NADP(+)  (intracellular)
   Genes: FTT_0782

37. Octanoyl-[acyl-carrier protein]:malonyl-CoA C-acyltransferase(decarboxylating, oxoacyl- and enoyl-reducing and thioester-hydrolysing), EC 1.3.1.10, 2.3.1.85
   H(+) + trans-Oct-2-enoyl-[acp] + NADPH ⇌ NADP(+) + octanoyl-[acyl-carrier protein]  (intracellular)
   Genes: FTT_0782

38. Butyryl-[acyl-carrier protein]:malonyl-CoA C-acyltransferase(decarboxylating, oxoacyl- and enoyl-reducing and thioester-hydrolysing), EC 1.3.1.10
   H(+) + But-2-enoyl-[acyl-carrier protein] + NADPH ⇌ Butyryl-[acp] + NADP(+)  (intracellular)
   Genes: FTT_0782

39. butyryl-[acyl-carrier protein]:malonyl-[acyl-carrier-protein] C-acyltransferase (decarboxylating), EC 2.3.1.179, 2.3.1.180, 2.3.1.41, 2.3.1.85, 2.3.1.86
   CO(2) + 3-Oxohexanoyl-[acp] + holo-[acyl-carrier protein] ⇌ carboxyacetyl-[acyl-carrier protein] + Butyryl-[acp]  (intracellular)
   Genes: FTT_1377

40. Butyryl-[acyl-carrier protein]:malonyl-CoA C-acyltransferase(decarboxylating, oxoacyl- and enoyl-reducing), EC 1.3.1.9, 2.3.1.86
   H(+) + NADH(2-) + But-2-enoyl-[acyl-carrier protein] ⇌ Butyryl-[acp] + NAD(+)  (intracellular)
   Genes: FTT_0782

41. Octanoyl-[acyl-carrier protein]:malonyl-[acyl-carrier-protein] C-acyltransferase (decarboxylating), EC 2.3.1.179, 2.3.1.180, 2.3.1.41, 2.3.1.85, 2.3.1.86
   CO(2) + 3-Oxodecanoyl-[acp] + holo-[acyl-carrier protein] ⇌ carboxyacetyl-[acyl-carrier protein] + octanoyl-[acyl-carrier protein]  (intracellular)
   Genes: FTT_1377

42. Malonyl-CoA:[acyl-carrier-protein] S-malonyltransferase, EC 2.3.1.0, 2.3.1.39, 2.3.1.85, 2.3.1.86
   CoA + carboxyacetyl-[acyl-carrier protein] ⇌ malonyl-CoA(5-) + holo-[acyl-carrier protein]  (intracellular)
   Genes: FTT_1374

43. Acetyl-CoA:carbon-dioxide ligase (ADP-forming), EC 6.4.1.2
   H(+) + malonyl-CoA(5-) + ADP + phosphate ⇌ acetyl-CoA(4-) + ATP + bicarbonate  (intracellular)
   Genes: FTT_0372c or FTT_0472 or FTT_0473 or FTT_1498c

44. Palmitate:CoA ligase (AMP-forming), EC 6.2.1.12, 6.2.1.3
   diphosphate(3-) + AMP + palmitoyl-CoA ⇌ palmitate + CoA + ATP  (intracellular)
   Genes: FTT_1254 or FTT_1528

Subsystem: Fatty acid biosynthesis